MTB_iSM810_media7H9 (erolkavvas/iEK1011_materials): Reactions with no subsystem (part 2 of 3)
Organism: Mycobacterium tuberculosis H37Rv
832 reactions and 743 genes.

356. R522
   COA + PENTADECANOYL_ACP ⇌ ACP + PENTADECANOYL_COA  (cytoplasm)
   Genes: fabD or fabD2 and acpM

357. R599
   HEXADECANOYL_ACP + AC1PIM1 ⇌ ACP + AC2PIM1  (cytoplasm)
   Genes: Rv2611c

358. R600
   HEXADECANOYL_ACP + AC2PIM1 ⇌ ACP + AC3PIM1  (cytoplasm)
   Genes: Rv2611c

359. R601
   HEXADECANOYL_ACP + AC3PIM1 ⇌ ACP + AC4PIM1  (cytoplasm)
   Genes: Rv2611c

360. R603
   HEXADECANOYL_ACP + AC1PIM2 ⇌ ACP + AC2PIM2  (cytoplasm)
   Genes: Rv2611c

361. R604
   HEXADECANOYL_ACP + AC2PIM2 ⇌ ACP + AC3PIM2  (cytoplasm)
   Genes: Rv2611c

362. R605
   HEXADECANOYL_ACP + AC3PIM2 ⇌ ACP + AC4PIM2  (cytoplasm)
   Genes: Rv2611c

363. R607
   HEXADECANOYL_ACP + AC1PIM3 ⇌ ACP + AC2PIM3  (cytoplasm)
   Genes: Rv2611c

364. R608
   HEXADECANOYL_ACP + AC2PIM3 ⇌ ACP + AC3PIM3  (cytoplasm)
   Genes: Rv2611c

365. R609
   HEXADECANOYL_ACP + AC3PIM3 ⇌ ACP + AC4PIM3  (cytoplasm)
   Genes: Rv2611c

366. R618
   ACP + MALCOA → COA + MALACP  (cytoplasm)
   Genes: fabD or fabD2 and acpM

367. R497b
   8 NADPH + ACACP + 4 MALACP → 8 NADP + 4 CO2 + 4 ACP + OCTANOYL_ACP  (cytoplasm)
   Genes: fas

368. R619
   SMMALONYLCOA + ACP → COA + RMMALONYLACP  (cytoplasm)
   Genes: fabD or fabD2 and acpM

369. R672
   6 NADPH + OCTADECANOYL_COA + 3 RMMALONYLACP → 6 NADP + 3 CO2 + COA + 2 ACP + MYCOLIPANOIC_ACP  (cytoplasm)
   Genes: pks3 and pks4

370. R673
   5 NADPH + OCTADECANOYL_COA + 3 RMMALONYLACP → 5 NADP + 3 CO2 + COA + 2 ACP + MYCOLIPENOYL_ACP  (cytoplasm)
   Genes: pks3 and papA3

371. DAT
   0.69 TRE6P + 1.38 MYCOLIPENOYL_ACP → 1.38 ACP + DIACYLTREHALOSE  (cytoplasm)

372. R674
   4 NADPH + OCTADECANOYL_COA + 3 RMMALONYLACP → 4 NADP + 3 CO2 + COA + 2 ACP + MYCOLIPDIENOYL_ACP  (cytoplasm)
   Genes: pks3 and mmpL10

373. R427b
   OCTANOYL_ACP → ACP + APO_LIPO  (cytoplasm)
   Genes: lipB

374. R427c
   2 H2S + 2 SAM + APO_LIPO → LIPO + 2 MET + 2 DA  (cytoplasm)
   Genes: lipA

375. R345
   DA → NH3 + DIN  (cytoplasm)
   Genes: add

376. R498
   12 NADPH + ACACP + 6 MALACP → 12 NADP + 6 CO2 + 6 ACP + TETRADECANOYL_ACP  (cytoplasm)
   Genes: fas

377. R499
   14 NADPH + ACACP + 7 MALACP → 14 NADP + 7 CO2 + 7 ACP + HEXADECANOYL_ACP  (cytoplasm)
   Genes: fas

378. R594
   GL3P + HEXADECANOYL_ACP → ACP + A160GL3P  (cytoplasm)
   Genes: plsB2

379. R595
   A160GL3P + TUBERCULOSTEROYL_ACP → ACP + PA_TBA  (cytoplasm)
   Genes: plsC or Rv2182c

380. R596
   CTP + PA_TBA → PPi + CDPDAG_TBA  (cytoplasm)
   Genes: cdsA

381. R597
   MI + CDPDAG_TBA → CMP + PI_TBA  (cytoplasm)
   Genes: pgsA1

382. R598
   GDPMAN + PI_TBA → GDP + AC1PIM1  (cytoplasm)
   Genes: pimA

383. R602
   GDPMAN + AC1PIM1 → GDP + AC1PIM2  (cytoplasm)
   Genes: mgtA

384. R606
   GDPMAN + AC1PIM2 → GDP + AC1PIM3  (cytoplasm)

385. R649
   2 NADPH + SMMALONYLCOA + HEXADECANOYL_ACP → 2 NADP + CO2 + COA + TUBERCULOSTEROYL_ACP  (cytoplasm)
   Genes: mas

386. R500
   13 NADPH + ACACP + 7 MALACP → 13 NADP + 7 CO2 + 7 ACP + 9_HEXADECENOYL_ACP  (cytoplasm)
   Genes: fas

387. R501
   16 NADPH + ACACP + 8 MALACP → 16 NADP + 8 CO2 + 8 ACP + OCTADECANOYL_ACP  (cytoplasm)
   Genes: fas

388. R502
   15 NADPH + ACACP + 8 MALACP → 15 NADP + 8 CO2 + 8 ACP + 9_OCTADECENOYL_ACP  (cytoplasm)
   Genes: fas

389. R503
   18 NADPH + ACACP + 9 MALACP → 18 NADP + 9 CO2 + 9 ACP + EICOSANOYL_ACP  (cytoplasm)
   Genes: fas

390. R644
   0.25 EICOSANOYL_ACP + 0.25 DOCOSANOYL_ACP + 0.25 TETRACOSANOYL_ACP + 0.25 OCTACOSANOYL_ACP + MAS → ACP + ACYL_MAS  (cytoplasm)
   Genes: fadD28

391. R645
   8 NADPH + 4 SMMALONYLCOA + ACYL_MAS → 8 NADP + 4 CO2 + 4 COA + MYCOCEROSOYL_MAS  (cytoplasm)
   Genes: mas

392. R654
   2 MYCOCEROSOYL_MAS + PTC → 2 MAS + DIM_CYTO  (cytoplasm)
   Genes: papA5

393. DIM
   0.436 DIM_CYTO → DIM  (cytoplasm)
   Genes: mmpL7 and drrA and drrB and drrC

394. R646
   HEXADECANOYL_COA + MAS → COA + HEXADECANOYL_MAS  (cytoplasm)
   Genes: mas

395. R647
   12 NADPH + 6 SMMALONYLCOA + HEXADECANOYL_MAS → 12 NADP + 6 CO2 + 5 COA + MAS + PTHIOCERANOYL_COA  (cytoplasm)
   Genes: pks2

396. R648
   15 NADPH + 8 SMMALONYLCOA + HEXADECANOYL_MAS → 15 NADP + 8 CO2 + 7 COA + MAS + HYDROXYPHTHIOCERANOYL_COA  (cytoplasm)
   Genes: pks2

397. R659
   2 MYCOCEROSOYL_MAS + PPTC → 2 MAS + PHDIM_CYTO  (cytoplasm)
   Genes: papA5

398. R660
   PHDIM_CYTO → PHDIM  (cytoplasm)
   Genes: mmpL7 and drrA and drrB and drrC

399. R504
   20 NADPH + ACACP + 10 MALACP → 20 NADP + 10 CO2 + 10 ACP + DOCOSANOYL_ACP  (cytoplasm)
   Genes: fas

400. R505
   22 NADPH + ACACP + 11 MALACP → 22 NADP + 11 CO2 + 11 ACP + TETRACOSANOYL_ACP  (cytoplasm)
   Genes: fas

401. R506
   24 NADPH + ACACP + 12 MALACP → 24 NADP + 12 CO2 + 12 ACP + HEXACOSANOYL_ACP  (cytoplasm)
   Genes: fas

402. R507
   26 NADPH + ACACP + 13 MALACP → 26 NADP + 13 CO2 + 13 ACP + OCTACOSANOYL_ACP  (cytoplasm)
   Genes: fas

403. R535
   2 NADPH + MALACP + PENTADECANOYL_ACP → 2 NADP + CO2 + ACP + HEPTADECANOYL_ACP  (cytoplasm)
   Genes: fas

404. R536
   2 NADPH + MALACP + HEPTADECANOYL_ACP → 2 NADP + CO2 + ACP + NONADECANOYL_ACP  (cytoplasm)
   Genes: fas

405. R620
   MALACP + EICOSANOYL_COA → CO2 + COA + BETA_KETO_C22_ACYL_ACP  (cytoplasm)
   Genes: fabH

406. R621
   NADPH + BETA_KETO_C22_ACYL_ACP → NADP + D_3_HYDROXY_C22_ACYL_ACP  (cytoplasm)
   Genes: fabG1 or fabG2 or fabG3 or fabG4 or Rv2766c

407. R622
   D_3_HYDROXY_C22_ACYL_ACP → TRANS_DELTA_2_ENOYL_C22_ACYL_ACP  (cytoplasm)
   Genes: hadA and hadB or hadB and hadC

408. R623
   TRANS_DELTA_2_ENOYL_C22_ACYL_ACP → CIS_DELTA_3_ENOYL_C22_ACYL_ACP  (cytoplasm)
   Genes: echA10 or echA11

409. R624
   10 NADPH + 5 MALACP + CIS_DELTA_3_ENOYL_C22_ACYL_ACP → 10 NADP + 5 CO2 + 5 ACP + CIS_DELTA_13_ENOYL_C32_ACYL_ACP  (cytoplasm)
   Genes: kasA or kasB and fabG1 or fabG2 or fabG3 or fabG4 or Rv2766c and fcoT or htdZ and inhA

410. R625
   NADPH + MALACP + CIS_DELTA_13_ENOYL_C32_ACYL_ACP → NADP + CO2 + ACP + CIS_DELTA_2_3_44_15_ENOYL_C34_ACYL_ACP  (cytoplasm)
   Genes: kasA or kasB and fabG1 or fabG2 or fabG3 or fabG4 or Rv2766c and fcoT or htdZ and echA10 or echA11

411. R626
   16 NADPH + 8 MALACP + CIS_DELTA_2_3_44_15_ENOYL_C34_ACYL_ACP → 16 NADP + 8 CO2 + 8 ACP + CIS_DELTA_2_19_44_31_ENOYL_C50_ACYL_ACP  (cytoplasm)
   Genes: kasA or kasB and fabG1 or fabG2 or fabG3 or fabG4 or Rv2766c and fcoT or htdZ and inhA

412. R627
   2 NADP + 2 SAM + CIS_DELTA_2_19_44_31_ENOYL_C50_ACYL_ACP → 2 NADPH + 2 SAH + CYCLOPROPYL_MEROACYL_ACP  (cytoplasm)
   Genes: mmaA3 and cmaA2

413. R637
   ATP + 0.8 CYCLOPROPYL_MEROACYL_ACP + 0.05 CIS_METHOXY_MEROACYL_ACP + 0.05 CIS_KETO_MEROACYL_ACP + 0.05 TRANS_METHOXY_MEROACYL_ACP + 0.05 TRANS_KETO_MEROACYL_ACP → PI + ACP + MEROACYL_AMP  (cytoplasm)
   Genes: fadD32

414. R638
   HEXACOSANOYL_COA_CO2 + MEROACYL_AMP → CO2 + COA + AMP + C78_3_OXY_MYCOLATE_ENZ  (cytoplasm)
   Genes: pks13

415. R639
   NADPH + C78_3_OXY_MYCOLATE_ENZ → C78MYCOLATE_ENZ  (cytoplasm)

416. R640
   PPM + C78MYCOLATE_ENZ → C78MYCOLATE_PP  (cytoplasm)
   Genes: Rv3802c

417. R641
   TRE6P + C78MYCOLATE_PP → PPM + TREHALOSEMONOMYCOLATE[P]  (cytoplasm)
   Genes: Rv1288 or Rv0519c or Rv0774c

418. LM
   3.6 PPM + 0.2 AC3PIM2 → 3.6 DPP + LM  (cytoplasm)

419. R642
   TREHALOSEMONOMYCOLATE[P] → PI + TREHALOSEMONOMYCOLATE_40_CY_41  (cytoplasm)
   Genes: Rv3400 or otsB1

420. TDM
   0.522 TREHALOSEMONOMYCOLATE_40_CY_41 → 0.522 TRE + TREHALOSEDIMYCOLATE  (cytoplasm)
   Genes: fbpA and fbpB and fbpC

421. TMM
   0.48 ATP + 0.48 TREHALOSEMONOMYCOLATE_40_CY_41 → 0.48 ADP + 0.48 PI + TREHALOSEMONOMYCOLATE  (cytoplasm)
   Genes: Rv1273c and Rv1272c or irtA and irtB or Rv0194 or bacA or Rv1747 or Rv1687c and Rv1686c

422. R628
   16 NADPH + 8 MALACP + CIS_DELTA_3_ENOYL_C22_ACYL_ACP → 16 NADP + 8 CO2 + 8 ACP + CIS_DELTA_19_ENOYL_C38_ACYL_ACP  (cytoplasm)
   Genes: kasA or kasB and fabG1 or fabG2 or fabG3 or fabG4 or Rv2766c and fcoT or htdZ and inhA

423. R629
   NADPH + MALACP + CIS_DELTA_19_ENOYL_C38_ACYL_ACP → NADP + CO2 + ACP + CIS_DELTA_2_3_44_21_ENOYL_C40_ACYL_ACP  (cytoplasm)
   Genes: kasA or kasB and fabG1 or fabG2 or fabG3 or fabG4 or Rv2766c and fcoT or htdZ and echA10 or echA11

424. R630
   16 NADPH + 8 MALACP + CIS_DELTA_2_3_44_21_ENOYL_C40_ACYL_ACP → 16 NADP + 8 CO2 + 8 ACP + CIS_DELTA_2_19_44_37_ENOYL_C56_ACYL_ACP  (cytoplasm)
   Genes: kasA or kasB and fabG1 or fabG2 or fabG3 or fabG4 or Rv2766c and fcoT or htdZ and inhA

425. R631
   SAM + CIS_DELTA_2_19_44_37_ENOYL_C56_ACYL_ACP → SAH + CIS_DELTA_37_ENOYL_METHY_HYDROXY_C56_ACYL_ACP  (cytoplasm)
   Genes: mmaA4

426. R632
   2 NADP + 2 SAM + CIS_DELTA_37_ENOYL_METHY_HYDROXY_C56_ACYL_ACP → 2 NADPH + 2 SAH + CIS_METHOXY_MEROACYL_ACP  (cytoplasm)
   Genes: mmaA3 and mmaA2

427. R633
   2 NADP + SAM + CIS_DELTA_37_ENOYL_METHY_HYDROXY_C56_ACYL_ACP → 2 NADPH + SAH + CIS_KETO_MEROACYL_ACP  (cytoplasm)
   Genes: mmaA2

428. R634
   NADP + SAM + CIS_DELTA_37_ENOYL_METHY_HYDROXY_C56_ACYL_ACP → NADPH + SAH + CIS_DELTA_37_ENOYL_DIMETHY_HYDROXY_C56_ACYL_ACP  (cytoplasm)
   Genes: mmaA1

429. R635
   2 NADP + 2 SAM + CIS_DELTA_37_ENOYL_DIMETHY_HYDROXY_C56_ACYL_ACP → 2 NADPH + 2 SAH + TRANS_METHOXY_MEROACYL_ACP  (cytoplasm)
   Genes: mmaA3 and cmaA2

430. R636
   2 NADP + SAM + CIS_DELTA_37_ENOYL_DIMETHY_HYDROXY_C56_ACYL_ACP → 2 NADPH + SAH + TRANS_KETO_MEROACYL_ACP  (cytoplasm)
   Genes: cmaA2

431. R577
   NAD + COA + FAD + PENTADECANOYL_COA → NADH + ACCOA + FADH2 + TRIDECANOYL_COA  (cytoplasm)
   Genes: fadE1 or fadE2 or Rv0215c or fadE4 or fadE5 or fadE6 or fadE7 or fadE9 or fadE10 or fadE12 or fadE13 or mbtN or fadE15 or fadE16 or fadE18 or fadE17 or fadE20 or fadE21 or fadE22 or fadE24 or fadE23 or fadE25 or fadE26 or fadE27 or fadE29 or fadE28 or fadE30 or fadE31 or fadE32 or fadE33 or fadE34 or fadE36 or fadE35 or fadE8 or fadE19 and echA1 or echA2 or echA3 or echA4 or echA5 or echA7 or echA8 or echA9 or echA11 or echA10 or echA12 or echA13 or echA14 or echA15 or echA16 or echA17 or echA19 or echA20 or echA21 or echA6 and fadB2 or fadB3 or fadB5 or fadB4 and fadA2 or fadA3 or fadA5 or fadA6 or fadA4 or Rv0859

432. R483
   ACCOA + CYS_NG_INS → COA + MYCOTHIOL  (cytoplasm)
   Genes: mshD

433. R484
   MYCOTHIOL + ELECTROPHILE[X] → H2X + MYCOTHIOL_S_CONJUGATE  (cytoplasm)

434. R484b
   MYCOTHIOL_S_CONJUGATE → 0.999 NG_INS + N_ACETYL_S_CONJUGATE  (cytoplasm)
   Genes: mca

435. R482
   ATP + CYS + NG_INS → PPi + AMP + CYS_NG_INS  (cytoplasm)
   Genes: mshC

436. R491
   ACCOA + MBT_HOLO + MALCOA → 2 COA + MBTCD_HBA  (cytoplasm)
   Genes: mbtC and mbtD

437. R492
   MBTA_SAL + MBTB_SER + MBTE_LYS + MBTF_LYS + MBTCD_HBA → 5 MBT_HOLO + MBT  (cytoplasm)

438. R487
   ATP + SAL + MBT_HOLO → PPi + AMP + MBTA_SAL  (cytoplasm)
   Genes: mbtA

439. R488
   ATP + SER + MBT_HOLO → PPi + AMP + MBTB_SER  (cytoplasm)
   Genes: mbtB

440. R489
   ATP + LYS + MBT_HOLO → PPi + AMP + MBTE_LYS  (cytoplasm)
   Genes: mbtE

441. R490
   ATP + LYS + MBT_HOLO → PPi + AMP + MBTF_LYS  (cytoplasm)
   Genes: mbtE

442. R493
   2 NADPH + 2 ACCOA + MBT → 2 NADP + 2 COA + MBTSEC  (cytoplasm)

443. R923
   ATP + 0.001 MBTSEC + 0.001 MBTWALL → ADP + PI + FE3  (cytoplasm) Closed in the default model.

444. R124
   NADPH + FE3 ⇌ NADP + FE2  (cytoplasm)
   Genes: fprA

445. R411
   FE2 + CYS → FERO + ALA  (cytoplasm)
   Genes: iscS or csd

446. R246
   NADH + PYR + NH3 ⇌ NAD + ALA  (cytoplasm)
   Genes: ald

447. R698
   ALA ⇌ DALA  (cytoplasm)
   Genes: alr

448. R699
   ATP + 2 DALA → ADP + PI + ALAALA  (cytoplasm)
   Genes: ddlA

449. R723
   ATP + ALA + 0.3 UDPNAM + 0.7 UDPNGM ⇌ ADP + PI + UDP_91_NAM_58_NGM_93_ALA  (cytoplasm)
   Genes: murC

450. R494
   18 NADPH + 9 ACCOA + MBT → 18 NADP + 9 COA + MBTWALL  (cytoplasm)

451. R495
   ACCOA + BIOTIN_CO2 → 0.999 BIOT + MALCOA  (cytoplasm)
   Genes: accD3 or accD1 or accD2 or accD3 or accD4 or accD5 or accD6

452. R615
   20 NADPH + 5 SMMALONYLCOA + 5 MALCOA + HEXANOYL_COA → 20 NADP + 10 CO2 + 11 COA + PENTA_METHYL_TRICONTANOYL  (cytoplasm)
   Genes: pks12

453. R616
   COA + PENTA_METHYL_TRICONTANOYL → PENTA_METHYL_TRICONTANOYL_COA  (cytoplasm)
   Genes: pks12

454. R617
   ATP + PENTA_METHYL_TRICONTANOYL_COA → ADP + PHOSPHO_PENTA_METHYL_TRICONTANOYL_COA  (cytoplasm)

455. MPD
   1.01 GDPMAN + 1.01 PHOSPHO_PENTA_METHYL_TRICONTANOYL_COA → 1.01 GDP + 1.01 COA + MPD  (cytoplasm)

456. R651
   ATP + 5 NADPH + 2 SMMALONYLCOA + 3 MALCOA + DOCOSANOYL_COA → 5 NADP + PPi + 5 CO2 + AMP + PHTHIODIOLONE[A]  (cytoplasm)
   Genes: ppsA and ppsB and ppsC and ppsD and ppsE

457. R652
   NADPH + PHTHIODIOLONE[A] → NADP + PTT  (cytoplasm)
   Genes: Rv2951c

458. R653
   SAM + PTT → SAH + PTC  (cytoplasm)
   Genes: Rv2952

459. R656
   2 SMMALONYLCOA + 3 MALCOA + PHPAA_COA → 5 CO2 + 5 COA + PHENOLPHTHIODIOLONE[A]  (cytoplasm)
   Genes: ppsA and ppsB and ppsC and ppsD and ppsE and fadD26 and fadD28 and pks7

460. R657
   NADPH + PHENOLPHTHIODIOLONE[A] → NADP + PPTT  (cytoplasm)
   Genes: Rv2951c

461. R658
   SAM + PPTT → SAH + PPTC  (cytoplasm)
   Genes: Rv2952

462. R716
   ACCOA + GA1P ⇌ COA + NAGA1P  (cytoplasm)

463. R717
   UTP + NAGA1P → PPi + UDPNAG  (cytoplasm)
   Genes: glmU

464. R480
   IP + UDPNAG → PI + UDP + NAG_INS  (cytoplasm)
   Genes: mshA

465. R481
   NAG_INS → AC + NG_INS  (cytoplasm)
   Genes: mshB

466. R718
   PEP + UDPNAG ⇌ UDPNAGPEE  (cytoplasm)
   Genes: murA

467. R719
   NADPH + UDPNAGPEE → NADP + UDPNAM  (cytoplasm)
   Genes: murB

468. R722
   NADPH + UDPNAM → NADP + UDPNGM  (cytoplasm)
   Genes: Rv3818

469. R578
   NAD + COA + FAD + TRIDECANOYL_COA → NADH + ACCOA + FADH2 + UNDECANOYL_COA  (cytoplasm)
   Genes: fadE1 or fadE2 or Rv0215c or fadE4 or fadE5 or fadE6 or fadE7 or fadE9 or fadE10 or fadE12 or fadE13 or mbtN or fadE15 or fadE16 or fadE18 or fadE17 or fadE20 or fadE21 or fadE22 or fadE24 or fadE23 or fadE25 or fadE26 or fadE27 or fadE29 or fadE28 or fadE30 or fadE31 or fadE32 or fadE33 or fadE34 or fadE36 or fadE35 or fadE8 or fadE19 and echA1 or echA2 or echA3 or echA4 or echA5 or echA7 or echA8 or echA9 or echA11 or echA10 or echA12 or echA13 or echA14 or echA15 or echA16 or echA17 or echA19 or echA20 or echA21 or echA6 and fadB2 or fadB3 or fadB5 or fadB4 and fadA2 or fadA3 or fadA5 or fadA6 or fadA4 or Rv0859

470. R579
   NAD + COA + FAD + UNDECANOYL_COA → NADH + ACCOA + FADH2 + NONANOYL_COA  (cytoplasm)
   Genes: fadE1 or fadE2 or Rv0215c or fadE4 or fadE5 or fadE6 or fadE7 or fadE9 or fadE10 or fadE12 or fadE13 or mbtN or fadE15 or fadE16 or fadE18 or fadE17 or fadE20 or fadE21 or fadE22 or fadE24 or fadE23 or fadE25 or fadE26 or fadE27 or fadE29 or fadE28 or fadE30 or fadE31 or fadE32 or fadE33 or fadE34 or fadE36 or fadE35 or fadE8 or fadE19 and echA1 or echA2 or echA3 or echA4 or echA5 or echA7 or echA8 or echA9 or echA11 or echA10 or echA12 or echA13 or echA14 or echA15 or echA16 or echA17 or echA19 or echA20 or echA21 or echA6 and fadB2 or fadB3 or fadB5 or fadB4 and fadA2 or fadA3 or fadA5 or fadA6 or fadA4 or Rv0859

471. R580
   NAD + COA + FAD + NONANOYL_COA → NADH + ACCOA + FADH2 + HEPTANOYL_COA  (cytoplasm)
   Genes: fadE1 or fadE2 or Rv0215c or fadE4 or fadE5 or fadE6 or fadE7 or fadE9 or fadE10 or fadE12 or fadE13 or mbtN or fadE15 or fadE16 or fadE18 or fadE17 or fadE20 or fadE21 or fadE22 or fadE24 or fadE23 or fadE25 or fadE26 or fadE27 or fadE29 or fadE28 or fadE30 or fadE31 or fadE32 or fadE33 or fadE34 or fadE36 or fadE35 or fadE8 or fadE19 and echA1 or echA2 or echA3 or echA4 or echA5 or echA7 or echA8 or echA9 or echA11 or echA10 or echA12 or echA13 or echA14 or echA15 or echA16 or echA17 or echA19 or echA20 or echA21 or echA6 and fadB2 or fadB3 or fadB5 or fadB4 and fadA2 or fadA3 or fadA5 or fadA6 or fadA4 or Rv0859

472. R581
   NAD + COA + FAD + HEPTANOYL_COA → NADH + ACCOA + FADH2 + PENTANOYL_COA  (cytoplasm)
   Genes: fadE1 or fadE2 or Rv0215c or fadE4 or fadE5 or fadE6 or fadE7 or fadE9 or fadE10 or fadE12 or fadE13 or mbtN or fadE15 or fadE16 or fadE18 or fadE17 or fadE20 or fadE21 or fadE22 or fadE24 or fadE23 or fadE25 or fadE26 or fadE27 or fadE29 or fadE28 or fadE30 or fadE31 or fadE32 or fadE33 or fadE34 or fadE36 or fadE35 or fadE8 or fadE19 and echA1 or echA2 or echA3 or echA4 or echA5 or echA7 or echA8 or echA9 or echA11 or echA10 or echA12 or echA13 or echA14 or echA15 or echA16 or echA17 or echA19 or echA20 or echA21 or echA6 and fadB2 or fadB3 or fadB5 or fadB4 and fadA2 or fadA3 or fadA5 or fadA6 or fadA4 or Rv0859

473. R582
   NAD + COA + FAD + PENTANOYL_COA → NADH + ACCOA + PROPIONYLCOA + FADH2  (cytoplasm)
   Genes: fadE1 or fadE2 or Rv0215c or fadE4 or fadE5 or fadE6 or fadE7 or fadE9 or fadE10 or fadE12 or fadE13 or mbtN or fadE15 or fadE16 or fadE18 or fadE17 or fadE20 or fadE21 or fadE22 or fadE24 or fadE23 or fadE25 or fadE26 or fadE27 or fadE29 or fadE28 or fadE30 or fadE31 or fadE32 or fadE33 or fadE34 or fadE36 or fadE35 or fadE8 or fadE19 and echA1 or echA2 or echA3 or echA4 or echA5 or echA7 or echA8 or echA9 or echA11 or echA10 or echA12 or echA13 or echA14 or echA15 or echA16 or echA17 or echA19 or echA20 or echA21 or echA6 and fadB2 or fadB3 or fadB5 or fadB4 and fadA2 or fadA3 or fadA5 or fadA6 or fadA4 or Rv0859

474. R576
   NAD + COA + FAD + HEPTADECANOYL_COA → NADH + ACCOA + FADH2 + PENTADECANOYL_COA  (cytoplasm)
   Genes: fadE1 or fadE2 or Rv0215c or fadE4 or fadE5 or fadE6 or fadE7 or fadE9 or fadE10 or fadE12 or fadE13 or mbtN or fadE15 or fadE16 or fadE18 or fadE17 or fadE20 or fadE21 or fadE22 or fadE24 or fadE23 or fadE25 or fadE26 or fadE27 or fadE29 or fadE28 or fadE30 or fadE31 or fadE32 or fadE33 or fadE34 or fadE36 or fadE35 or fadE8 or fadE19 and echA1 or echA2 or echA3 or echA4 or echA5 or echA7 or echA8 or echA9 or echA11 or echA10 or echA12 or echA13 or echA14 or echA15 or echA16 or echA17 or echA19 or echA20 or echA21 or echA6 and fadB2 or fadB3 or fadB5 or fadB4 and fadA2 or fadA3 or fadA5 or fadA6 or fadA4 or Rv0859

475. R575
   NAD + COA + FAD + NONADECANOYL_COA → NADH + ACCOA + FADH2 + HEPTADECANOYL_COA  (cytoplasm)
   Genes: fadE1 or fadE2 or Rv0215c or fadE4 or fadE5 or fadE6 or fadE7 or fadE9 or fadE10 or fadE12 or fadE13 or mbtN or fadE15 or fadE16 or fadE18 or fadE17 or fadE20 or fadE21 or fadE22 or fadE24 or fadE23 or fadE25 or fadE26 or fadE27 or fadE29 or fadE28 or fadE30 or fadE31 or fadE32 or fadE33 or fadE34 or fadE36 or fadE35 or fadE8 or fadE19 and echA1 or echA2 or echA3 or echA4 or echA5 or echA7 or echA8 or echA9 or echA11 or echA10 or echA12 or echA13 or echA14 or echA15 or echA16 or echA17 or echA19 or echA20 or echA21 or echA6 and fadB2 or fadB3 or fadB5 or fadB4 and fadA2 or fadA3 or fadA5 or fadA6 or fadA4 or Rv0859

476. R552
   NAD + COA + FAD + OCTACOSANOYL_COA → NADH + ACCOA + FADH2 + HEXACOSANOYL_COA  (cytoplasm)
   Genes: fadE1 or fadE2 or Rv0215c or fadE4 or fadE5 or fadE6 or fadE7 or fadE9 or fadE10 or fadE12 or fadE13 or mbtN or fadE15 or fadE16 or fadE18 or fadE17 or fadE20 or fadE21 or fadE22 or fadE24 or fadE23 or fadE25 or fadE26 or fadE27 or fadE29 or fadE28 or fadE30 or fadE31 or fadE32 or fadE33 or fadE34 or fadE36 or fadE35 or fadE8 or fadE19 and echA1 or echA2 or echA3 or echA4 or echA5 or echA7 or echA8 or echA9 or echA11 or echA10 or echA12 or echA13 or echA14 or echA15 or echA16 or echA17 or echA19 or echA20 or echA21 or echA6 and fadB2 or fadB3 or fadB5 or fadB4 and fadA2 or fadA3 or fadA5 or fadA6 or fadA4 or Rv0859

477. R508
   BIOTIN_CO2 + HEXACOSANOYL_COA → BIOT + HEXACOSANOYL_COA_CO2  (cytoplasm)
   Genes: accD5 and accD4 and accA3

478. R553
   NAD + COA + FAD + HEXACOSANOYL_COA → NADH + ACCOA + FADH2 + TETRACOSANOYL_COA  (cytoplasm)
   Genes: fadE1 or fadE2 or Rv0215c or fadE4 or fadE5 or fadE6 or fadE7 or fadE9 or fadE10 or fadE12 or fadE13 or mbtN or fadE15 or fadE16 or fadE18 or fadE17 or fadE20 or fadE21 or fadE22 or fadE24 or fadE23 or fadE25 or fadE26 or fadE27 or fadE29 or fadE28 or fadE30 or fadE31 or fadE32 or fadE33 or fadE34 or fadE36 or fadE35 or fadE8 or fadE19 and echA1 or echA2 or echA3 or echA4 or echA5 or echA7 or echA8 or echA9 or echA11 or echA10 or echA12 or echA13 or echA14 or echA15 or echA16 or echA17 or echA19 or echA20 or echA21 or echA6 and fadB2 or fadB3 or fadB5 or fadB4 and fadA2 or fadA3 or fadA5 or fadA6 or fadA4 or Rv0859

479. R554
   NAD + COA + FAD + TETRACOSANOYL_COA → NADH + ACCOA + FADH2 + DOCOSANOYL_COA  (cytoplasm)
   Genes: fadE1 or fadE2 or Rv0215c or fadE4 or fadE5 or fadE6 or fadE7 or fadE9 or fadE10 or fadE12 or fadE13 or mbtN or fadE15 or fadE16 or fadE18 or fadE17 or fadE20 or fadE21 or fadE22 or fadE24 or fadE23 or fadE25 or fadE26 or fadE27 or fadE29 or fadE28 or fadE30 or fadE31 or fadE32 or fadE33 or fadE34 or fadE36 or fadE35 or fadE8 or fadE19 and echA1 or echA2 or echA3 or echA4 or echA5 or echA7 or echA8 or echA9 or echA11 or echA10 or echA12 or echA13 or echA14 or echA15 or echA16 or echA17 or echA19 or echA20 or echA21 or echA6 and fadB2 or fadB3 or fadB5 or fadB4 and fadA2 or fadA3 or fadA5 or fadA6 or fadA4 or Rv0859

480. R555
   NAD + COA + FAD + DOCOSANOYL_COA → NADH + ACCOA + FADH2 + EICOSANOYL_COA  (cytoplasm)
   Genes: fadE1 or fadE2 or Rv0215c or fadE4 or fadE5 or fadE6 or fadE7 or fadE9 or fadE10 or fadE12 or fadE13 or mbtN or fadE15 or fadE16 or fadE18 or fadE17 or fadE20 or fadE21 or fadE22 or fadE24 or fadE23 or fadE25 or fadE26 or fadE27 or fadE29 or fadE28 or fadE30 or fadE31 or fadE32 or fadE33 or fadE34 or fadE36 or fadE35 or fadE8 or fadE19 and echA1 or echA2 or echA3 or echA4 or echA5 or echA7 or echA8 or echA9 or echA11 or echA10 or echA12 or echA13 or echA14 or echA15 or echA16 or echA17 or echA19 or echA20 or echA21 or echA6 and fadB2 or fadB3 or fadB5 or fadB4 and fadA2 or fadA3 or fadA5 or fadA6 or fadA4 or Rv0859

481. R556
   NAD + COA + FAD + EICOSANOYL_COA → NADH + ACCOA + FADH2 + OCTADECANOYL_COA  (cytoplasm)
   Genes: fadE1 or fadE2 or Rv0215c or fadE4 or fadE5 or fadE6 or fadE7 or fadE9 or fadE10 or fadE12 or fadE13 or mbtN or fadE15 or fadE16 or fadE18 or fadE17 or fadE20 or fadE21 or fadE22 or fadE24 or fadE23 or fadE25 or fadE26 or fadE27 or fadE29 or fadE28 or fadE30 or fadE31 or fadE32 or fadE33 or fadE34 or fadE36 or fadE35 or fadE8 or fadE19 and echA1 or echA2 or echA3 or echA4 or echA5 or echA7 or echA8 or echA9 or echA11 or echA10 or echA12 or echA13 or echA14 or echA15 or echA16 or echA17 or echA19 or echA20 or echA21 or echA6 and fadB2 or fadB3 or fadB5 or fadB4 and fadA2 or fadA3 or fadA5 or fadA6 or fadA4 or Rv0859

482. R557
   NAD + COA + FAD + OCTADECANOYL_COA → NADH + ACCOA + FADH2 + HEXADECANOYL_COA  (cytoplasm)
   Genes: fadE1 or fadE2 or Rv0215c or fadE4 or fadE5 or fadE6 or fadE7 or fadE9 or fadE10 or fadE12 or fadE13 or mbtN or fadE15 or fadE16 or fadE18 or fadE17 or fadE20 or fadE21 or fadE22 or fadE24 or fadE23 or fadE25 or fadE26 or fadE27 or fadE29 or fadE28 or fadE30 or fadE31 or fadE32 or fadE33 or fadE34 or fadE36 or fadE35 or fadE8 or fadE19 and echA1 or echA2 or echA3 or echA4 or echA5 or echA7 or echA8 or echA9 or echA11 or echA10 or echA12 or echA13 or echA14 or echA15 or echA16 or echA17 or echA19 or echA20 or echA21 or echA6 and fadB2 or fadB3 or fadB5 or fadB4 and fadA2 or fadA3 or fadA5 or fadA6 or fadA4 or Rv0859

483. R558
   NAD + COA + FAD + HEXADECANOYL_COA → NADH + ACCOA + FADH2 + TETRADECANOYL_COA  (cytoplasm)
   Genes: fadE1 or fadE2 or Rv0215c or fadE4 or fadE5 or fadE6 or fadE7 or fadE9 or fadE10 or fadE12 or fadE13 or mbtN or fadE15 or fadE16 or fadE18 or fadE17 or fadE20 or fadE21 or fadE22 or fadE24 or fadE23 or fadE25 or fadE26 or fadE27 or fadE29 or fadE28 or fadE30 or fadE31 or fadE32 or fadE33 or fadE34 or fadE36 or fadE35 or fadE8 or fadE19 and echA1 or echA2 or echA3 or echA4 or echA5 or echA7 or echA8 or echA9 or echA11 or echA10 or echA12 or echA13 or echA14 or echA15 or echA16 or echA17 or echA19 or echA20 or echA21 or echA6 and fadB2 or fadB3 or fadB5 or fadB4 and fadA2 or fadA3 or fadA5 or fadA6 or fadA4 or Rv0859

484. R559
   NAD + COA + FAD + TETRADECANOYL_COA → NADH + ACCOA + FADH2 + DODECANOYL_COA  (cytoplasm)
   Genes: fadE1 or fadE2 or Rv0215c or fadE4 or fadE5 or fadE6 or fadE7 or fadE9 or fadE10 or fadE12 or fadE13 or mbtN or fadE15 or fadE16 or fadE18 or fadE17 or fadE20 or fadE21 or fadE22 or fadE24 or fadE23 or fadE25 or fadE26 or fadE27 or fadE29 or fadE28 or fadE30 or fadE31 or fadE32 or fadE33 or fadE34 or fadE36 or fadE35 or fadE8 or fadE19 and echA1 or echA2 or echA3 or echA4 or echA5 or echA7 or echA8 or echA9 or echA11 or echA10 or echA12 or echA13 or echA14 or echA15 or echA16 or echA17 or echA19 or echA20 or echA21 or echA6 and fadB2 or fadB3 or fadB5 or fadB4 and fadA2 or fadA3 or fadA5 or fadA6 or fadA4 or Rv0859

485. R560
   NAD + COA + FAD + DODECANOYL_COA → NADH + ACCOA + FADH2 + DECANOYL_COA  (cytoplasm)
   Genes: fadE1 or fadE2 or Rv0215c or fadE4 or fadE5 or fadE6 or fadE7 or fadE9 or fadE10 or fadE12 or fadE13 or mbtN or fadE15 or fadE16 or fadE18 or fadE17 or fadE20 or fadE21 or fadE22 or fadE24 or fadE23 or fadE25 or fadE26 or fadE27 or fadE29 or fadE28 or fadE30 or fadE31 or fadE32 or fadE33 or fadE34 or fadE36 or fadE35 or fadE8 or fadE19 and echA1 or echA2 or echA3 or echA4 or echA5 or echA7 or echA8 or echA9 or echA11 or echA10 or echA12 or echA13 or echA14 or echA15 or echA16 or echA17 or echA19 or echA20 or echA21 or echA6 and fadB2 or fadB3 or fadB5 or fadB4 and fadA2 or fadA3 or fadA5 or fadA6 or fadA4 or Rv0859

486. R561
   NAD + COA + FAD + DECANOYL_COA → NADH + ACCOA + FADH2 + OCTANOYL_COA  (cytoplasm)
   Genes: fadE1 or fadE2 or Rv0215c or fadE4 or fadE5 or fadE6 or fadE7 or fadE9 or fadE10 or fadE12 or fadE13 or mbtN or fadE15 or fadE16 or fadE18 or fadE17 or fadE20 or fadE21 or fadE22 or fadE24 or fadE23 or fadE25 or fadE26 or fadE27 or fadE29 or fadE28 or fadE30 or fadE31 or fadE32 or fadE33 or fadE34 or fadE36 or fadE35 or fadE8 or fadE19 and echA1 or echA2 or echA3 or echA4 or echA5 or echA7 or echA8 or echA9 or echA11 or echA10 or echA12 or echA13 or echA14 or echA15 or echA16 or echA17 or echA19 or echA20 or echA21 or echA6 and fadB2 or fadB3 or fadB5 or fadB4 and fadA2 or fadA3 or fadA5 or fadA6 or fadA4 or Rv0859

487. R562
   NAD + COA + FAD + OCTANOYL_COA → NADH + ACCOA + FADH2 + HEXANOYL_COA  (cytoplasm)
   Genes: fadE1 or fadE2 or Rv0215c or fadE4 or fadE5 or fadE6 or fadE7 or fadE9 or fadE10 or fadE12 or fadE13 or mbtN or fadE15 or fadE16 or fadE18 or fadE17 or fadE20 or fadE21 or fadE22 or fadE24 or fadE23 or fadE25 or fadE26 or fadE27 or fadE29 or fadE28 or fadE30 or fadE31 or fadE32 or fadE33 or fadE34 or fadE36 or fadE35 or fadE8 or fadE19 and echA1 or echA2 or echA3 or echA4 or echA5 or echA7 or echA8 or echA9 or echA11 or echA10 or echA12 or echA13 or echA14 or echA15 or echA16 or echA17 or echA19 or echA20 or echA21 or echA6 and fadB2 or fadB3 or fadB5 or fadB4 and fadA2 or fadA3 or fadA5 or fadA6 or fadA4 or Rv0859

488. R563
   NAD + COA + FAD + HEXANOYL_COA → NADH + ACCOA + FADH2 + BUTANOYL_COA  (cytoplasm)
   Genes: fadE1 or fadE2 or Rv0215c or fadE4 or fadE5 or fadE6 or fadE7 or fadE9 or fadE10 or fadE12 or fadE13 or mbtN or fadE15 or fadE16 or fadE18 or fadE17 or fadE20 or fadE21 or fadE22 or fadE24 or fadE23 or fadE25 or fadE26 or fadE27 or fadE29 or fadE28 or fadE30 or fadE31 or fadE32 or fadE33 or fadE34 or fadE36 or fadE35 or fadE8 or fadE19 and echA1 or echA2 or echA3 or echA4 or echA5 or echA7 or echA8 or echA9 or echA11 or echA10 or echA12 or echA13 or echA14 or echA15 or echA16 or echA17 or echA19 or echA20 or echA21 or echA6 and fadB2 or fadB3 or fadB5 or fadB4 and fadA2 or fadA3 or fadA5 or fadA6 or fadA4 or Rv0859

489. R564
   NAD + COA + FAD + BUTANOYL_COA → NADH + 2 ACCOA + FADH2  (cytoplasm)
   Genes: fadE1 or fadE2 or Rv0215c or fadE4 or fadE5 or fadE6 or fadE7 or fadE9 or fadE10 or fadE12 or fadE13 or mbtN or fadE15 or fadE16 or fadE18 or fadE17 or fadE20 or fadE21 or fadE22 or fadE24 or fadE23 or fadE25 or fadE26 or fadE27 or fadE29 or fadE28 or fadE30 or fadE31 or fadE32 or fadE33 or fadE34 or fadE36 or fadE35 or fadE8 or fadE19 and echA1 or echA2 or echA3 or echA4 or echA5 or echA7 or echA8 or echA9 or echA11 or echA10 or echA12 or echA13 or echA14 or echA15 or echA16 or echA17 or echA19 or echA20 or echA21 or echA6 and fadB2 or fadB3 or fadB5 or fadB4 and fadA2 or fadA3 or fadA5 or fadA6 or fadA4 or Rv0859

490. R548
   ATP + COA + HEXACOSANOATE → PPi + AMP + HEXACOSANOYL_COA  (cytoplasm)
   Genes: fadD34 or fadD10 or fadD7 or fadD5 or fadD4 or fadD2 or Rv0275c or fadD30 or fadD8 or Rv0852 or fadD14 or fadD21 or fadD36 or fadD6 or mbtM or fadD12 or fadD25 or fadD24 or fadD1 or fadD31 or fadD15 or fadD35 or fadD9 or fadD26 or fadD28 or fadD22 or fadD29 or fadD13 or fadD17 or fadD18 or fadD19 or fadD3 or fadD32 or fadD23

491. R541
   ATP + COA + HEXADECANOATE → PPi + AMP + HEXADECANOYL_COA  (cytoplasm)
   Genes: fadD34 or fadD10 or fadD7 or fadD5 or fadD4 or fadD2 or Rv0275c or fadD30 or fadD8 or Rv0852 or fadD14 or fadD21 or fadD36 or fadD6 or mbtM or fadD12 or fadD25 or fadD24 or fadD1 or fadD31 or fadD15 or fadD35 or fadD9 or fadD26 or fadD28 or fadD22 or fadD29 or fadD13 or fadD17 or fadD18 or fadD19 or fadD3 or fadD32 or fadD23

492. R574
   MAG → GL + 0.2 HEXADECANOATE + 0.1 OCTADECANOATE + 0.1 9_OCTADECENOATE + 0.1 EICOSANOATE + 0.1 tetracosanoate + 0.1 HEXACOSANOATE + 0.1 PENTADECANOATE + 0.1 NONADECANOATE  (cytoplasm)
   Genes: Rv0183 or Rv2854

493. R1
   ATP + GL → GL3P + H + ADP  (cytoplasm)
   Genes: glpK

494. R591
   DHAP + NADH ⇌ GL3P + NAD  (cytoplasm)
   Genes: gpdA2 or Rv0564

495. R592
   GL3P + CDPDG ⇌ CMP + PGP  (cytoplasm)
   Genes: pgsA3

496. R593
   PGP → PI + PG  (cytoplasm)

497. CL
   0.647 CDPDG + 0.647 PG → 0.647 CMP + CL  (cytoplasm)
   Genes: pgsA2